Lipopolysaccharide Biosynthesis / Recycling in an organism or community that the file does not name
Subsystem of iJSPpropionicus (SophiaSantos/DesignOptimizationMicrobialCommunities), a genome-scale metabolic model of an organism or community that the file does not name. It holds 12 reactions and 9 genes.
The model file names no subsystems; reactions are grouped by the subsystem or pathway that their identifiers have in BiGG, VMH, KEGG or MetaCyc, so a group may be only a fragment of its pathway.

1. Lipid A disaccaride synthase, EC 2.4.1.182
   UDP-2,3-bis(3-hydroxytetradecanoyl)glucosamine + 2,3-Bis(3-hydroxytetradecanoyl)-beta-D-glucosaminyl 1-phosphate => H+ + Lipid A Disaccharide + UDP C9H11N2O12P2  (cytosol)
   Genes: Ppro_2889

2. Endotoxin Synthesis (myristoyl transferase)
   Myristoyl-ACP (n-C14:0ACP) + KDO(2)-lipid IV(A) with palmitoleoyl => Cold adapted KDO(2)-lipid (A) + ACP  (cytosol)
   Genes: Ppro_2891

3. Endotoxin Synthesis (myristoyl transferase), EC 2.3.1.243
   Myristoyl-ACP (n-C14:0ACP) + KDO(2)-lipid IV(A) with laurate => KDO(2)-lipid (A) + ACP  (cytosol)
   Genes: Ppro_2891

4. 3-deoxy-D-manno-octulosonic acid transferase, EC 2.4.99.12
   CMP-3-deoxy-D-manno-octulosonate + 2,3,2'3'-Tetrakis(beta-hydroxymyristoyl)-D-glucosaminyl-1,6-beta-D-glucosamine 1,4'-bisphosphate => H+ + KDO-lipid IV(A) + CMP C9H12N3O8P  (cytosol)
   Genes: Ppro_2892

5. 3-deoxy-D-manno-octulosonic acid transferase, EC 2.4.99.13
   KDO-lipid IV(A) + CMP-3-deoxy-D-manno-octulosonate => H+ + CMP C9H12N3O8P + KDO(2)-lipid IV(A)  (cytosol)
   Genes: Ppro_2892

6. 3-deoxy -D-manno-octulosonic -acid 8-phosphate synthase, EC 2.5.1.55
   D-Arabinose 5-phosphate + H2O + Phosphoenolpyruvate => 3-Deoxy-D-manno-octulosonate 8-phosphate + Phosphate  (cytosol)
   Genes: Ppro_1661

7. 3-deoxy-manno-octulosonate-8-phosphatase, EC 3.1.3.45
   H2O + 3-Deoxy-D-manno-octulosonate 8-phosphate => 3-Deoxy-D-manno-2-octulosonate + Phosphate  (cytosol)
   Genes: Ppro_1087

8. UDP-3-O-acetylglucosamine deacetylase, EC 3.5.1.108
   UDP-3-O-(3-hydroxytetradecanoyl)-N-acetylglucosamine + H2O => Acetate + UDP-3-O-(3-hydroxytetradecanoyl)-D-glucosamine  (cytosol)
   Genes: Ppro_0890

9. Sedoheptulose 7-phosphate isomerase, EC 5.3.1.28
   Sedoheptulose 7-phosphate <=> D Glycero D manno heptose 7 phosphate  (cytosol)
   Genes: Ppro_3407

10. D-glycero-D-manno-heptose 7-phosphate kinase
   D Glycero D manno heptose 7 phosphate + ATP C10H12N5O13P3 => gmh17bp + H+ + ADP C10H12N5O10P2  (cytosol)
   Genes: Ppro_3406

11. D-glycero-D-manno-hepose 1-phosphate adenyltransferase, EC 2.7.7.70
   H+ + gmh1p + ATP C10H12N5O13P3 => Diphosphate + adphep-D,D  (cytosol)
   Genes: Ppro_3406

12. ADP-D-glycero-D-manno-heptose epimerase, EC 5.1.3.20
   adphep-D,D => adphep-L,D  (cytosol)
   Genes: Ppro_3396